One subsystem of ModelinRefCondition_pgp161_c (bgoli/cbmpy-dev), a genome-scale metabolic model of an organism or community that the file does not name: 11 reactions.
The model file names no subsystems; reactions are grouped by the subsystem or pathway that their identifiers have in BiGG, VMH, KEGG or MetaCyc, so a group may be only a fragment of its pathway.

1. Mehler reaction, EC 1.6.3.2
   H+ + 0.5 O2 + Nicotinamide adenine dinucleotide phosphate - reduced -> H2O + Nicotinamide adenine dinucleotide phosphate  (cytosol)

2. photosystem I (ferrocytochrome)
   2 Ferrocytochrome c6 [thylakoid lumen] + 2 Oxidized ferredoxin [cytosol] + 2 Photon [cytosol] -> 2 Ferricytochrome c6 [thylakoid lumen] + 2 Reduced ferredoxin [cytosol]

3. ferredoxin---NADP+ reductase, EC 1.18.1.2
   H+ + Nicotinamide adenine dinucleotide phosphate + 2 Reduced ferredoxin <-> Nicotinamide adenine dinucleotide phosphate - reduced + 2 Oxidized ferredoxin  (cytosol)

4. photosystem I (plastocyanin)
   2 Plastocyanin(Cu+) [thylakoid lumen] + 2 Oxidized ferredoxin [cytosol] + 2 Photon [cytosol] -> 2 Plastocyanin(Cu2+) [thylakoid lumen] + 2 Reduced ferredoxin [cytosol]

5. Cyclic Electron Flow
   2 H+ [cytosol] + Plastoquinone [thylakoid lumen] + 2 Reduced ferredoxin [cytosol] -> Plastoquinol [thylakoid lumen] + 2 Oxidized ferredoxin [cytosol]

6. cytochrome oxidase bd (plastocianine-8_ 2 protons) (lumen)
   Plastoquinol + 0.5 O2 -> Plastoquinone + H2O  (thylakoid lumen)

7. photosystem II
   2 H+ [cytosol] + Plastoquinone [thylakoid lumen] + H2O [thylakoid lumen] + 2 Photon [cytosol] -> 2 H+ [thylakoid lumen] + Plastoquinol [thylakoid lumen] + 0.5 O2 [thylakoid lumen]

8. cytochrome b6/f complex
   2 H+ [cytosol] + Plastoquinol [thylakoid lumen] + 2 Plastocyanin(Cu2+) [thylakoid lumen] -> 4 H+ [thylakoid lumen] + Plastoquinone [thylakoid lumen] + 2 Plastocyanin(Cu+) [thylakoid lumen]

9. cytochrome c oxidase, synechocystis (2 protons)
   4 H+ [cytosol] + 2 Plastocyanin(Cu+) [thylakoid lumen] + 0.5 O2 [thylakoid lumen] -> 2 H+ [thylakoid lumen] + 2 Plastocyanin(Cu2+) [thylakoid lumen] + H2O [thylakoid lumen]

10. cytochrome b6/f complex
   2 H+ [cytosol] + 2 Ferricytochrome c6 [thylakoid lumen] + Plastoquinol [thylakoid lumen] -> 4 H+ [thylakoid lumen] + 2 Ferrocytochrome c6 [thylakoid lumen] + Plastoquinone [thylakoid lumen]

11. cytochrome c oxidase, synechocystis (2 protons)
   4 H+ [cytosol] + 2 Ferrocytochrome c6 [thylakoid lumen] + 0.5 O2 [thylakoid lumen] -> 2 H+ [thylakoid lumen] + 2 Ferricytochrome c6 [thylakoid lumen] + H2O [thylakoid lumen]

Subsystem: Photosynthesis